Metabolic pathways - Agrobacterium pusense CFBP5875 (part 8 of 8)
KEGG pathway rpus01100
Organism: Agrobacterium pusense CFBP5875 (Prokaryotes > Bacteria > Alphaproteobacteria > Agrobacterium)
Projected from a reference pathway through KEGG orthologs, so not all of it need apply to this organism.

Further reactions
4-Carboxy-4-hydroxy-2-oxoadipate <=> Oxaloacetate. 4-Carboxy-4-hydroxy-2-oxoadipate <=> Oxaloacetate + Pyruvate (R00350, EC 4.1.3.17). Catalysed by 4-hydroxy-4-methyl-2-oxoglutarate aldolase: CFBP5875_15960.
4-Hydroxy-2-oxoglutarate <=> Glyoxylate. 4-Hydroxy-2-oxoglutarate <=> Pyruvate + Glyoxylate (R00470, EC 4.1.3.42). Catalysed by 2-dehydro-3-deoxyphosphogluconate aldolase / (4S)-4-hydroxy-2-oxoglutarate aldolase: CFBP5875_15180.
L-Asparagine <=> L-Aspartate. L-Asparagine + H2O <=> L-Aspartate + Ammonia (R00485, EC 3.5.1.1). Catalysed by L-asparaginase: CFBP5875_17565; L-asparaginase / beta-aspartyl-peptidase: CFBP5875_21080.
ITP <=> IMP. ITP + H2O <=> IMP + Diphosphate (R00720, EC 3.6.1.66). Catalysed by XTP/dITP diphosphohydrolase: rdgB; nucleoside triphosphate diphosphatase: mazG.
ITP <=> IDP. ATP + IDP <=> ADP + ITP (R00722, EC 2.7.4.6). Catalysed by nucleoside-diphosphate kinase: CFBP5875_04330.
Ethanol <=> Acetaldehyde. Ethanol + NADP+ <=> Acetaldehyde + NADPH + H+ (R00746, EC 1.1.1.2). Catalysed by alcohol dehydrogenase (NADP+): CFBP5875_06435, CFBP5875_08575.
Ethanol <=> Acetaldehyde. Ethanol + NAD+ <=> Acetaldehyde + NADH + H+ (R00754, EC 1.1.1.1). Catalysed by S-(hydroxymethyl)glutathione dehydrogenase / alcohol dehydrogenase: CFBP5875_06955; alcohol dehydrogenase, propanol-preferring: adhP, CFBP5875_09155.
Mannitol <=> D-Fructose. Mannitol + NAD+ <=> D-Fructose + NADH + H+ (R00868, EC 1.1.1.67). Catalysed by mannitol 2-dehydrogenase: CFBP5875_15395.
D-Ribose <=> D-Ribose 5-phosphate. ATP + D-Ribose <=> ADP + D-Ribose 5-phosphate (R01051, EC 2.7.1.15). Catalysed by ribokinase: CFBP5875_00200.
O-Acetyl-L-homoserine <=> L-Homocysteine. O-Acetyl-L-homoserine + Hydrogen sulfide <=> L-Homocysteine + Acetate (R01287, EC 2.5.1.49). Catalysed by O-acetylhomoserine (thiol)-lyase: CFBP5875_05165.
Acyl-[acyl-carrier protein] <=> trans-2,3-Dehydroacyl-[acyl-carrier protein]. Acyl-[acyl-carrier protein] + NADP+ <=> trans-2,3-Dehydroacyl-[acyl-carrier protein] + NADPH + H+ (R01404, EC 1.3.1.10). Catalysed by enoyl-[acyl-carrier protein] reductase I: fabI.
5-Methylcytosine <=> Thymine. 5-Methylcytosine + H2O <=> Thymine + Ammonia (R01411, EC 3.5.4.1). Catalysed by cytosine/creatinine deaminase: CFBP5875_20570.
D-Xylonate <=> 2-Dehydro-3-deoxy-D-xylonate. D-Xylonate <=> 2-Dehydro-3-deoxy-D-xylonate + H2O (R02429, EC 4.2.1.82). Catalysed by xylonate dehydratase: CFBP5875_12095, CFBP5875_21945.
D-Xylose <=> D-Xylulose (R01432, EC 5.3.1.5). Catalysed by xylose isomerase: xylA.
Cob(I)alamin <=> Cobamide coenzyme. ATP + Cob(I)alamin <=> Triphosphate + Cobamide coenzyme (R01492, EC 2.5.1.17). Catalysed by cob(I)alamin adenosyltransferase: CFBP5875_16835; cob(I)alamin adenosyltransferase: cobO.
Deoxycytidine <=> dCMP. dCMP + H2O <=> Deoxycytidine + Orthophosphate (R01664, EC 3.1.3.5, 3.1.3.89). Catalysed by 5'/3'-nucleotidase: surE; 5'-nucleotidase: CFBP5875_03990; 5'-nucleotidase / UDP-sugar diphosphatase: CFBP5875_17460.
Pyridoxal <=> Pyridoxamine. Pyridoxamine + H2O + Oxygen <=> Pyridoxal + Ammonia + Hydrogen peroxide (R01710, EC 1.4.3.5). Catalysed by pyridoxamine 5'-phosphate oxidase: pdxH.
Pyridoxal <=> Pyridoxine. Pyridoxine + Oxygen <=> Pyridoxal + Hydrogen peroxide (R01711, EC 1.4.3.5). Catalysed by pyridoxamine 5'-phosphate oxidase: pdxH.
(R)-S-Lactoylglutathione <=> (R)-Lactate. (R)-S-Lactoylglutathione + H2O <=> Glutathione + (R)-Lactate (R01736, EC 3.1.2.6). Catalysed by hydroxyacylglutathione hydrolase: CFBP5875_09405, gloB (CFBP5875_16950).
O-Acetyl-L-homoserine <=> L-Homoserine. Acetyl-CoA + L-Homoserine <=> CoA + O-Acetyl-L-homoserine (R01776, EC 2.3.1.31). Catalysed by homoserine O-succinyltransferase/O-acetyltransferase: CFBP5875_12015.
Quinate <=> 3-Dehydroquinate. Quinate + NAD+ <=> 3-Dehydroquinate + NADH + H+ (R01872, EC 1.1.1.24). Catalysed by quinate/shikimate dehydrogenase (NAD+): CFBP5875_14980.
Quinate <=> 3-Dehydroquinate. Quinate + PQQ <=> PQQH2 + 3-Dehydroquinate (R01873, EC 1.1.5.8). Catalysed by quinate dehydrogenase (quinone): CFBP5875_21225.
O-Acetyl-L-homoserine <=> L-Homocysteine. O-Acetyl-L-homoserine + Thiosulfate + Thioredoxin + H+ <=> L-Homocysteine + Sulfite + Thioredoxin disulfide + Acetate (R02026). Catalysed by O-acetylhomoserine (thiol)-lyase: CFBP5875_05165.
Imidazole-4-acetaldehyde <=> Imidazole-4-acetate. Imidazole-4-acetaldehyde + NAD+ + H2O <=> Imidazole-4-acetate + NADH + H+ (R04065, EC 1.2.1.3). Catalysed by aldehyde dehydrogenase (NAD+): CFBP5875_20890.
Mannitol <=> D-Mannitol 1-phosphate. D-Mannitol 1-phosphate + H2O <=> Mannitol + Orthophosphate (R02167, EC 3.1.3.22). Catalysed by mannitol-1-/sugar-/sorbitol-6-phosphatase: CFBP5875_21795.
Nicotinamide-beta-riboside <=> Nicotinamide. Nicotinamide-beta-riboside + Orthophosphate <=> Nicotinamide + alpha-D-Ribose 1-phosphate (R02294, EC 2.4.2.1). Catalysed by purine-nucleoside phosphorylase: CFBP5875_13235.
Nicotinamide-beta-riboside <=> Nicotinamide D-ribonucleotide. Nicotinamide D-ribonucleotide + H2O <=> Nicotinamide-beta-riboside + Orthophosphate (R02323, EC 3.1.3.5). Catalysed by 5'/3'-nucleotidase: surE; 5'-nucleotidase / UDP-sugar diphosphatase: CFBP5875_17460.
Nicotinamide D-ribonucleotide <=> NAD+. NAD+ + H2O <=> AMP + Nicotinamide D-ribonucleotide (R00103, EC 3.6.1.22, 3.6.1.9). Catalysed by NAD+ diphosphatase: nudC; nucleoside triphosphate diphosphatase: mazG.
Nicotinamide D-ribonucleotide <=> NAD+. ATP + Nicotinamide D-ribonucleotide <=> Diphosphate + NAD+ (R00137, EC 2.7.7.18). Catalysed by nicotinate-nucleotide adenylyltransferase: CFBP5875_12310.
Nicotinamide D-ribonucleotide <=> Nicotinate D-ribonucleotide. Nicotinamide D-ribonucleotide + H2O <=> Nicotinate D-ribonucleotide + Ammonia (R02322, EC 3.5.1.42). Catalysed by nicotinamide-nucleotide amidase: CFBP5875_05930.
L-Rhamnose <=> L-Rhamnulose (R02437, EC 5.3.1.14). Catalysed by L-rhamnose isomerase / sugar isomerase: rhaI (CFBP5875_16375).
2,4-Diketo-3-deoxy-L-fuconate <=> (S)-Lactate. 2,4-Diketo-3-deoxy-L-fuconate + H2O <=> (S)-Lactate + Pyruvate (R10691, EC 3.7.1.26). Catalysed by 2,4-didehydro-3-deoxy-L-rhamnonate hydrolase: CFBP5875_12660.
Deoxycytidine <=> Deoxyuridine. Deoxycytidine + H2O <=> Deoxyuridine + Ammonia (R02485, EC 3.5.4.5). Catalysed by cytidine deaminase: CFBP5875_13230.
Deoxyuridine <=> dUMP. ATP + Deoxyuridine <=> ADP + dUMP (R02099, EC 2.7.1.21). Catalysed by thymidine kinase: CFBP5875_09820.
Deoxyuridine <=> dUMP. dUMP + H2O <=> Deoxyuridine + Orthophosphate (R02102, EC 3.1.3.5, 3.1.3.89). Catalysed by 5'/3'-nucleotidase: surE; 5'-nucleotidase: CFBP5875_03990; 5'-nucleotidase / UDP-sugar diphosphatase: CFBP5875_17460.
Deoxyuridine <=> Uracil. Deoxyuridine + Orthophosphate <=> Uracil + 2-Deoxy-D-ribose 1-phosphate (R02484, EC 2.4.2.4, 2.4.2.1). Catalysed by thymidine phosphorylase: deoA; purine-nucleoside phosphorylase: CFBP5875_13235.
(R)-Lactaldehyde <=> Methylglyoxal. (R)-Lactaldehyde + NAD+ <=> Methylglyoxal + NADH + H+ (R02527, EC 1.1.1.79). Catalysed by glyoxylate/hydroxypyruvate reductase: CFBP5875_19745, CFBP5875_20900.
(R)-S-Lactoylglutathione <=> Methylglyoxal. (R)-S-Lactoylglutathione <=> Glutathione + Methylglyoxal (R02530, EC 4.4.1.5). Catalysed by lactoylglutathione lyase: CFBP5875_07610, CFBP5875_10650.
beta-D-Fructose 6-phosphate <=> alpha-D-Glucose 6-phosphate. alpha-D-Glucose 6-phosphate <=> beta-D-Fructose 6-phosphate (R02740, EC 5.3.1.9). Catalysed by glucose-6-phosphate isomerase: CFBP5875_00435.
2-Deoxy-D-ribose 1-phosphate <=> 2-Deoxy-D-ribose 5-phosphate (R02749, EC 5.4.2.7). Catalysed by phosphopentomutase: CFBP5875_13265.
2-Deoxy-D-ribose 5-phosphate <=> D-Glyceraldehyde 3-phosphate. 2-Deoxy-D-ribose 5-phosphate <=> D-Glyceraldehyde 3-phosphate + Acetaldehyde (R01066, EC 4.1.2.4). Catalysed by deoxyribose-phosphate aldolase: deoC (CFBP5875_13240).
2-Deoxy-D-ribose 5-phosphate <=> Deoxyribose. 2-Deoxy-D-ribose 5-phosphate + ADP <=> Deoxyribose + ATP (R02750, EC 2.7.1.15). Catalysed by ribokinase: CFBP5875_00200.
3-Oxoacyl-[acyl-carrier protein] <=> (3R)-3-Hydroxyacyl-[acyl-carrier protein]. (3R)-3-Hydroxyacyl-[acyl-carrier protein] + NADP+ <=> 3-Oxoacyl-[acyl-carrier protein] + NADPH + H+ (R02767, EC 1.1.1.100). Catalysed by 3-oxoacyl-[acyl-carrier protein] reductase: CFBP5875_03690, fabG, CFBP5875_11075, CFBP5875_11115, CFBP5875_15775, CFBP5875_18420.
(3R)-3-Hydroxyacyl-[acyl-carrier protein] <=> trans-2,3-Dehydroacyl-[acyl-carrier protein]. (3R)-3-Hydroxyacyl-[acyl-carrier protein] <=> trans-2,3-Dehydroacyl-[acyl-carrier protein] + H2O (R10208, EC 4.2.1.59). Catalysed by 3-hydroxyacyl-[acyl-carrier protein] dehydratase / trans-2-decenoyl-[acyl-carrier protein] isomerase: fabA; 3-hydroxyacyl-[acyl-carrier-protein] dehydratase: fabZ, CFBP5875_06605.
UDP-N-acetylmuramoyl-L-alanine <=> UDP-N-acetylmuramoyl-L-alanyl-D-glutamate. ATP + UDP-N-acetylmuramoyl-L-alanine + D-Glutamate <=> ADP + Orthophosphate + UDP-N-acetylmuramoyl-L-alanyl-D-glutamate (R02783, EC 6.3.2.9). Catalysed by UDP-N-acetylmuramoylalanine--D-glutamate ligase: CFBP5875_08920.
UDP-N-acetylmuramoyl-L-alanyl-gamma-D-glutamyl-L-lysine <=> UDPMurNAc(oyl-L-Ala-D-gamma-Glu-L-Lys-D-Ala-D-Ala). ATP + UDP-N-acetylmuramoyl-L-alanyl-gamma-D-glutamyl-L-lysine + D-Alanyl-D-alanine <=> ADP + Orthophosphate + UDPMurNAc(oyl-L-Ala-D-gamma-Glu-L-Lys-D-Ala-D-Ala) (R04573, EC 6.3.2.10). Catalysed by UDP-N-acetylmuramoyl-tripeptide--D-alanyl-D-alanine ligase: CFBP5875_08930.
UDPMurNAc(oyl-L-Ala-D-gamma-Glu-L-Lys-D-Ala-D-Ala) <=> MurAc(oyl-L-Ala-D-gamma-Glu-L-Lys-D-Ala-D-Ala)-diphospho-undecaprenol. UDPMurNAc(oyl-L-Ala-D-gamma-Glu-L-Lys-D-Ala-D-Ala) + di-trans,poly-cis-Undecaprenyl phosphate <=> UMP + MurAc(oyl-L-Ala-D-gamma-Glu-L-Lys-D-Ala-D-Ala)-diphospho-undecaprenol (R05629, EC 2.7.8.13). Catalysed by phospho-N-acetylmuramoyl-pentapeptide-transferase: CFBP5875_08925.
MurAc(oyl-L-Ala-D-gamma-Glu-L-Lys-D-Ala-D-Ala)-diphospho-undecaprenol <=> Undecaprenyl-diphospho-N-acetylmuramoyl-(N-acetylglucosamine)-L-alanyl-gamma-D-glutamyl-L-lysyl-D-alanyl-D-alanine. MurAc(oyl-L-Ala-D-gamma-Glu-L-Lys-D-Ala-D-Ala)-diphospho-undecaprenol + UDP-N-acetyl-alpha-D-glucosamine <=> Undecaprenyl-diphospho-N-acetylmuramoyl-(N-acetylglucosamine)-L-alanyl-gamma-D-glutamyl-L-lysyl-D-alanyl-D-alanine + UDP (R05662, EC 2.4.1.227). Catalysed by UDP-N-acetylglucosamine--N-acetylmuramyl-(pentapeptide) pyrophosphoryl-undecaprenol N-acetylglucosamine transferase: murG.
XTP <=> Xanthosine 5'-phosphate. XTP + H2O <=> Xanthosine 5'-phosphate + Diphosphate (R02720, EC 3.6.1.66). Catalysed by XTP/dITP diphosphohydrolase: rdgB.
Pantetheine <=> Pantetheine 4'-phosphate. ATP + Pantetheine <=> ADP + Pantetheine 4'-phosphate (R02971, EC 2.7.1.33). Catalysed by type I pantothenate kinase: CFBP5875_12780.
UDP-N-acetylmuramoyl-L-alanine <=> UDP-N-acetylmuramate. ATP + UDP-N-acetylmuramate + L-Alanine <=> ADP + Orthophosphate + UDP-N-acetylmuramoyl-L-alanine (R03193, EC 6.3.2.8). Catalysed by UDP-N-acetylmuramate--alanine ligase: CFBP5875_08905.
4-Trimethylammoniobutanal <=> 4-Trimethylammoniobutanoate. 4-Trimethylammoniobutanal + NAD+ + H2O <=> 4-Trimethylammoniobutanoate + NADH + H+ (R03283, EC 1.2.1.3). Catalysed by aldehyde dehydrogenase (NAD+): CFBP5875_20890.
2-Carboxy-2,5-dihydro-5-oxofuran-2-acetate <=> 3-Carboxy-cis,cis-muconate (R03307, EC 5.5.1.2). Catalysed by 3-carboxy-cis,cis-muconate cycloisomerase: CFBP5875_14955.
3-Carboxy-cis,cis-muconate <=> 3,4-Dihydroxybenzoate. 3,4-Dihydroxybenzoate + Oxygen <=> 3-Carboxy-cis,cis-muconate (R01631, EC 1.13.11.3). Catalysed by protocatechuate 3,4-dioxygenase, alpha subunit: pcaG (CFBP5875_14950); protocatechuate 3,4-dioxygenase, beta subunit: pcaH (CFBP5875_14945).
2-Carboxy-2,5-dihydro-5-oxofuran-2-acetate <=> 2-Oxo-2,3-dihydrofuran-5-acetate. 2-Carboxy-2,5-dihydro-5-oxofuran-2-acetate <=> 2-Oxo-2,3-dihydrofuran-5-acetate + CO2 (R03470, EC 4.1.1.44). Catalysed by 4-carboxymuconolactone decarboxylase: CFBP5875_02855, pcaC (CFBP5875_14940).
2',3'-Cyclic AMP <=> 3'-AMP. 2',3'-Cyclic AMP + H2O <=> 3'-AMP (R03537, EC 3.1.4.16). Catalysed by 2',3'-cyclic-nucleotide 2'-phosphodiesterase / 3'-nucleotidase: CFBP5875_04965; 2',3'-cyclic-nucleotide 2'-phosphodiesterase: CFBP5875_17250.
3'-AMP <=> Adenosine. 3'-AMP + H2O <=> Adenosine + Orthophosphate (R01562, EC 3.1.3.6). Catalysed by 2',3'-cyclic-nucleotide 2'-phosphodiesterase / 3'-nucleotidase: CFBP5875_04965; 5'/3'-nucleotidase: surE.
2',3'-Cyclic UMP <=> 3'-UMP. 2',3'-Cyclic UMP + H2O <=> 3'-UMP (R03538, EC 3.1.4.16). Catalysed by 2',3'-cyclic-nucleotide 2'-phosphodiesterase / 3'-nucleotidase: CFBP5875_04965; 2',3'-cyclic-nucleotide 2'-phosphodiesterase: CFBP5875_17250.
3'-UMP <=> Uridine. 3'-UMP + H2O <=> Uridine + Orthophosphate (R01877, EC 3.1.3.6). Catalysed by 2',3'-cyclic-nucleotide 2'-phosphodiesterase / 3'-nucleotidase: CFBP5875_04965; 5'/3'-nucleotidase: surE.
Carbamate <=> Carbamoyl phosphate. ATP + Carbamate <=> ADP + Carbamoyl phosphate (R01395, EC 6.3.5.5). Catalysed by carbamoyl-phosphate synthase large subunit: carB; carbamoyl-phosphate synthase small subunit: carA.
L-Selenocysteine <=> L-Alanine + Hydrogen selenide. L-Selenocysteine + Reduced acceptor <=> Hydrogen selenide + L-Alanine + Acceptor (R03599, EC 4.4.1.16). Catalysed by cysteine desulfurase / selenocysteine lyase: CFBP5875_07720.
2-Dehydro-3-deoxy-L-fuconate <=> L-Fuconate. L-Fuconate <=> 2-Dehydro-3-deoxy-L-fuconate + H2O (R03688, EC 4.2.1.68). Catalysed by L-fuconate dehydratase: CFBP5875_12475.
Phylloquinone <=> Phylloquinol. Phylloquinone + NADH + H+ <=> Phylloquinol + NAD+ (R03816, EC 1.6.5.2). Catalysed by NAD(P)H dehydrogenase (quinone): wrbA.
Glutaminyl-tRNA <=> L-Glutamyl-tRNA(Gln). Glutaminyl-tRNA + L-Glutamate + Orthophosphate + ADP <=> L-Glutamyl-tRNA(Gln) + L-Glutamine + ATP + H2O (R03905, EC 6.3.5.7). Catalysed by aspartyl-tRNA(Asn)/glutamyl-tRNA(Gln) amidotransferase subunit A: gatA (CFBP5875_05485), CFBP5875_15460, CFBP5875_21830; aspartyl-tRNA(Asn)/glutamyl-tRNA(Gln) amidotransferase subunit B: gatB (CFBP5875_05510); aspartyl-tRNA(Asn)/glutamyl-tRNA(Gln) amidotransferase subunit C: gatC (CFBP5875_05480).
2',3'-Cyclic CMP <=> 3'-CMP. 2',3'-Cyclic CMP + H2O <=> 3'-CMP (R03929, EC 3.1.4.16). Catalysed by 2',3'-cyclic-nucleotide 2'-phosphodiesterase / 3'-nucleotidase: CFBP5875_04965; 2',3'-cyclic-nucleotide 2'-phosphodiesterase: CFBP5875_17250.
3'-CMP <=> Cytidine. 3'-CMP + H2O <=> Cytidine + Orthophosphate (R02370, EC 3.1.3.6). Catalysed by 2',3'-cyclic-nucleotide 2'-phosphodiesterase / 3'-nucleotidase: CFBP5875_04965; 5'/3'-nucleotidase: surE.
3-Hydroxyisovaleryl-CoA <=> 3-Methylcrotonyl-CoA. 3-Hydroxyisovaleryl-CoA <=> 3-Methylcrotonyl-CoA + H2O (R04137, EC 4.2.1.17). Catalysed by enoyl-CoA hydratase: CFBP5875_14160; 3-hydroxyacyl-CoA dehydrogenase / enoyl-CoA hydratase / 3-hydroxybutyryl-CoA epimerase: CFBP5875_00720.
Globoside <=> alpha-D-Galactosyl-(1->4)-beta-D-galactosyl-(1->4)-beta-D-glucosyl-(1<->1)-ceramide. alpha-D-Galactosyl-(1->4)-beta-D-galactosyl-(1->4)-beta-D-glucosyl-(1<->1)-ceramide + N-Acetyl-D-galactosamine <=> Globoside + H2O (R04184, EC 3.2.1.52). Catalysed by hexosaminidase: CFBP5875_11400.
alpha-D-Galactosyl-(1->4)-beta-D-galactosyl-(1->4)-beta-D-glucosyl-(1<->1)-ceramide <=> Lactosylceramide. alpha-D-Galactosyl-(1->4)-beta-D-galactosyl-(1->4)-beta-D-glucosyl-(1<->1)-ceramide + H2O <=> D-Galactose + Lactosylceramide (R03618, EC 3.2.1.22). Catalysed by alpha-galactosidase: CFBP5875_22420, CFBP5875_22445.
(2S,3S)-3-Hydroxy-2-methylbutanoyl-CoA <=> 2-Methylacetoacetyl-CoA. (2S,3S)-3-Hydroxy-2-methylbutanoyl-CoA + NAD+ <=> 2-Methylacetoacetyl-CoA + NADH + H+ (R04203, EC 1.1.1.35). Catalysed by 3-hydroxyacyl-CoA dehydrogenase / enoyl-CoA hydratase / 3-hydroxybutyryl-CoA epimerase: CFBP5875_00720.
(2S,3S)-3-Hydroxy-2-methylbutanoyl-CoA <=> 2-Methylbut-2-enoyl-CoA. (2S,3S)-3-Hydroxy-2-methylbutanoyl-CoA <=> 2-Methylbut-2-enoyl-CoA + H2O (R04204, EC 4.2.1.17). Catalysed by enoyl-CoA hydratase: CFBP5875_14160; 3-hydroxyacyl-CoA dehydrogenase / enoyl-CoA hydratase / 3-hydroxybutyryl-CoA epimerase: CFBP5875_00720.
2-Methylbut-2-enoyl-CoA <=> (S)-2-Methylbutanoyl-CoA. (S)-2-Methylbutanoyl-CoA + Acceptor <=> 2-Methylbut-2-enoyl-CoA + Reduced acceptor (R03172, EC 1.3.8.1, 1.3.8.7). Catalysed by butyryl-CoA dehydrogenase: CFBP5875_16330; acyl-CoA dehydrogenase: CFBP5875_11280.
trans-3-Hydroxy-L-proline <=> 1-Pyrroline-2-carboxylate. trans-3-Hydroxy-L-proline <=> 1-Pyrroline-2-carboxylate + H2O (R04374, EC 4.2.1.77). Catalysed by trans-L-3-hydroxyproline dehydratase: CFBP5875_22535.
N-Acetyl-D-galactosaminyl-(N-acetylneuraminyl)-D-galactosyl-D-glucosylceramide <=> GM3. N-Acetyl-D-galactosaminyl-(N-acetylneuraminyl)-D-galactosyl-D-glucosylceramide + H2O <=> GM3 + N-Acetyl-D-galactosamine (R04586, EC 3.2.1.52). Catalysed by hexosaminidase: CFBP5875_11400.
Phenylpropanoate <=> cis-3-(Carboxy-ethyl)-3,5-cyclo-hexadiene-1,2-diol. Phenylpropanoate + Oxygen + NADH + H+ <=> cis-3-(Carboxy-ethyl)-3,5-cyclo-hexadiene-1,2-diol + NAD+ (R06782, EC 1.14.12.19). Catalysed by 3-phenylpropionate/trans-cinnamate dioxygenase ferredoxin reductase component: CFBP5875_03800.
5-Hydroxyindoleacetaldehyde <=> 5-Hydroxyindoleacetate. 5-Hydroxyindoleacetaldehyde + NAD+ + H2O <=> 5-Hydroxyindoleacetate + H+ + NADH (R04903, EC 1.2.1.3). Catalysed by aldehyde dehydrogenase (NAD+): CFBP5875_20890.
L-Selenocystathionine <=> Selenohomocysteine. L-Selenocystathionine + H2O <=> Selenohomocysteine + Ammonia + Pyruvate (R04941, EC 4.4.1.13). Catalysed by cysteine-S-conjugate beta-lyase: CFBP5875_06515.
Selenohomocysteine <=> L-Selenomethionine. Selenohomocysteine + 5-Methyltetrahydropteroyltri-L-glutamate <=> L-Selenomethionine + Tetrahydropteroyltri-L-glutamate (R09365, EC 2.1.1.13). Catalysed by 5-methyltetrahydrofolate--homocysteine methyltransferase: metH.
L-Selenomethionine <=> Methaneselenol. L-Selenomethionine + H2O <=> Methaneselenol + Ammonia + 2-Oxobutanoate (R04770, EC 4.4.1.11). Catalysed by methionine-gamma-lyase: CFBP5875_17670.
L-Selenomethionine <=> Selenomethionyl-tRNA(Met). ATP + L-Selenomethionine + tRNA(Met) <=> AMP + Diphosphate + Selenomethionyl-tRNA(Met) (R04773, EC 6.1.1.10). Catalysed by methionyl-tRNA synthetase: CFBP5875_06165.
GA2 <=> Lactosylceramide. GA2 + H2O <=> Lactosylceramide + N-Acetyl-D-galactosamine (R03492, EC 3.2.1.52). Catalysed by hexosaminidase: CFBP5875_11400.
2',3'-Cyclic GMP <=> Guanosine 3'-phosphate. 2',3'-Cyclic GMP + H2O <=> Guanosine 3'-phosphate (R05135, EC 3.1.4.16). Catalysed by 2',3'-cyclic-nucleotide 2'-phosphodiesterase / 3'-nucleotidase: CFBP5875_04965; 2',3'-cyclic-nucleotide 2'-phosphodiesterase: CFBP5875_17250.
Guanosine 3'-phosphate <=> Guanosine. Guanosine 3'-phosphate + H2O <=> Guanosine + Orthophosphate (R02148, EC 3.1.3.6). Catalysed by 2',3'-cyclic-nucleotide 2'-phosphodiesterase / 3'-nucleotidase: CFBP5875_04965; 5'/3'-nucleotidase: surE.
trans-3-Chloroacrylic acid <=> trans-3-Chloroallyl aldehyde. trans-3-Chloroallyl aldehyde + H2O <=> trans-3-Chloroacrylic acid + 2 H+ (R05237, EC 1.2.1.3). Catalysed by aldehyde dehydrogenase (NAD+): CFBP5875_20890.
trans-3-Chloroallyl aldehyde <=> trans-3-Chloro-2-propene-1-ol. trans-3-Chloro-2-propene-1-ol + NAD+ <=> trans-3-Chloroallyl aldehyde + NADH + H+ (R05233, EC 1.1.1.1). Catalysed by S-(hydroxymethyl)glutathione dehydrogenase / alcohol dehydrogenase: CFBP5875_06955; alcohol dehydrogenase, propanol-preferring: adhP, CFBP5875_09155.
cis-3-Chloroacrylic acid <=> cis-3-Chloroallyl aldehyde. cis-3-Chloroallyl aldehyde + H2O <=> cis-3-Chloroacrylic acid + 2 H+ (R05238, EC 1.2.1.3). Catalysed by aldehyde dehydrogenase (NAD+): CFBP5875_20890.
cis-3-Chloroallyl aldehyde <=> cis-3-Chloro-2-propene-1-ol. cis-3-Chloro-2-propene-1-ol + NAD+ <=> cis-3-Chloroallyl aldehyde + NADH + H+ (R05234, EC 1.1.1.1). Catalysed by S-(hydroxymethyl)glutathione dehydrogenase / alcohol dehydrogenase: CFBP5875_06955; alcohol dehydrogenase, propanol-preferring: adhP, CFBP5875_09155.
Chloroacetic acid <=> Chloroacetaldehyde. Chloroacetaldehyde + NAD+ + H2O <=> Chloroacetic acid + NADH + H+ (R05286, EC 1.2.1.3). Catalysed by aldehyde dehydrogenase (NAD+): CFBP5875_20890.
Chloroacetic acid <=> Glycolate. Chloroacetic acid + H2O <=> Glycolate + Hydrochloric acid (R05287, EC 3.8.1.2, 3.8.1.3). Catalysed by 2-haloacid dehalogenase: CFBP5875_16000; haloacetate dehalogenase: CFBP5875_18125.
4-Chlorocatechol <=> 5-Chloro-2-hydroxymuconic semialdehyde. 4-Chlorocatechol + Oxygen <=> 5-Chloro-2-hydroxymuconic semialdehyde (R05406, EC 1.13.11.2). Catalysed by catechol 2,3-dioxygenase: CFBP5875_02535, CFBP5875_03090.
Cobalt-precorrin 3 <=> Cobalt-precorrin 4. Cobalt-precorrin 3 + S-Adenosyl-L-methionine <=> Cobalt-precorrin 4 + S-Adenosyl-L-homocysteine (R05809, EC 2.1.1.131). Catalysed by precorrin-3B C17-methyltransferase / cobalt-factor III methyltransferase: CFBP5875_12420.
L-Allothreonine <=> Glycine. L-Allothreonine <=> Glycine + Acetaldehyde (R06171, EC 4.1.2.48). Catalysed by threonine aldolase: CFBP5875_17530.
(R,R)-Tartaric acid <=> 2-Hydroxy-3-oxosuccinate. (R,R)-Tartaric acid + NAD+ <=> 2-Hydroxy-3-oxosuccinate + NADH + H+ (R06180, EC 1.1.1.93). Catalysed by tartrate dehydrogenase/decarboxylase / D-malate dehydrogenase: CFBP5875_20885.
1D-chiro-Inositol <=> 1-Keto-D-chiro-inositol. 1D-chiro-Inositol + NAD+ <=> 1-Keto-D-chiro-inositol + NADH + H+ (R09951, EC 1.1.1.369). Catalysed by myo-inositol 2-dehydrogenase / D-chiro-inositol 1-dehydrogenase: CFBP5875_14870, iolG.
1-Keto-D-chiro-inositol <=> 2,4,6/3,5-Pentahydroxycyclohexanone (R09952, EC 5.3.99.11). Catalysed by 2-keto-myo-inositol isomerase: CFBP5875_14865.
Linamarin <=> Acetone cyanohydrin. Linamarin + H2O <=> Acetone cyanohydrin + beta-D-Glucose (R10040, EC 3.2.1.21). Catalysed by beta-glucosidase: CFBP5875_15230.
2-Dehydro-3-deoxy-L-fuconate <=> 2,4-Diketo-3-deoxy-L-fuconate. 2-Dehydro-3-deoxy-L-fuconate + NAD+ <=> 2,4-Diketo-3-deoxy-L-fuconate + NADH + H+ (R10690, EC 1.1.1.434). Catalysed by 2-dehydro-3-deoxy-L-fuconate 4-dehydrogenase: CFBP5875_15340.
(S)-2-Aminobutanoate <=> 2-Oxobutanoate. (S)-2-Aminobutanoate + 2-Oxoglutarate <=> 2-Oxobutanoate + L-Glutamate (R10991, EC 2.6.1.42). Catalysed by branched-chain amino acid aminotransferase: CFBP5875_02925.
(S)-2-Aminobutanoate <=> gamma-L-Glutamyl-L-2-aminobutyrate. ATP + L-Glutamate + (S)-2-Aminobutanoate <=> ADP + Orthophosphate + gamma-L-Glutamyl-L-2-aminobutyrate (R10993, EC 6.3.2.2). Catalysed by glutamate---cysteine ligase: CFBP5875_01780.
gamma-L-Glutamyl-L-2-aminobutyrate <=> Ophthalmate. ATP + gamma-L-Glutamyl-L-2-aminobutyrate + Glycine <=> ADP + Orthophosphate + Ophthalmate (R10994, EC 6.3.2.3). Catalysed by glutathione synthase: gshB, CFBP5875_20240.
Oxamate <=> Oxalate. Oxamate + H2O <=> Oxalate + Ammonia (R11617, EC 3.5.1.126). Catalysed by oxamate amidohydrolase: CFBP5875_20540.
H. pylori KDO2-lipid IVA <=> Stearoyl-KDO2-lipid IVA. Octadecanoyl-[acyl-carrier protein] + H. pylori KDO2-lipid IVA <=> Stearoyl-KDO2-lipid IVA + Acyl-carrier protein (R12193, EC 2.3.1.-). Catalysed by Kdo2-lipid IVA lauroyltransferase/acyltransferase: CFBP5875_06585.
Acyl-[acyl-carrier protein] <=> Acyl phosphate. Acyl-[acyl-carrier protein] + Orthophosphate <=> Acyl phosphate + Acyl-carrier protein (R12240, EC 2.3.1.274). Catalysed by phosphate acyltransferase: plsX (CFBP5875_04860).
Daidzin <=> Daidzein. Daidzin + H2O <=> Daidzein + beta-D-Glucose (R13051, EC 3.2.1.21). Catalysed by beta-glucosidase: CFBP5875_15230.
Acyl-[acyl-carrier protein] + Malonyl-[acyl-carrier protein] <=> 3-Oxoacyl-[acyl-carrier protein] + CO2 + Acyl-carrier protein (R02768, EC 2.3.1.179, 2.3.1.41). Catalysed by 3-oxoacyl-[acyl-carrier-protein] synthase I: fabB; 3-oxoacyl-[acyl-carrier-protein] synthase II: fabF, CFBP5875_06595, CFBP5875_06600.

Other genes on the map
ccoN (CFBP5875_06365): cytochrome-c oxidase, cbb3-type subunit I [K00404; EC 7.1.1.9]
ccoO (CFBP5875_06360): cytochrome-c oxidase, cbb3-type subunit II [K00405]
ccoP (CFBP5875_06350): cytochrome-c oxidase, cbb3-type subunit III [K00406]
CFBP5875_22820: cytochrome c [K00406]
CFBP5875_06355: CcoQ/FixQ family Cbb3-type cytochrome c oxidase assembly chaperone [K00407]
petA (CFBP5875_09585): ubiquinol-cytochrome c reductase iron-sulfur subunit [K00411; EC 7.1.1.8]
CFBP5875_09580: cytochrome b [K00412]
CFBP5875_09575: cytochrome c1 [K00413]
cydX (CFBP5875_19970): cytochrome bd-I oxidase subunit CydX [K00424; EC 7.1.1.7]
CFBP5875_02110: F0F1 ATP synthase subunit A [K02108]
CFBP5875_02120: F0F1 ATP synthase subunit B [K02109]
CFBP5875_02125: F0F1 ATP synthase subunit B [K02109]
CFBP5875_02115: F0F1 ATP synthase subunit C [K02110]
CFBP5875_11535: F0F1 ATP synthase subunit alpha [K02111; EC 7.1.2.2, 7.2.2.1]
atpD (CFBP5875_11525): F0F1 ATP synthase subunit beta [K02112; EC 7.1.2.2, 7.2.2.1]
CFBP5875_11540: F0F1 ATP synthase subunit delta [K02113]
CFBP5875_11520: F0F1 ATP synthase subunit epsilon [K02114]
CFBP5875_11530: F0F1 ATP synthase subunit gamma [K02115]
CFBP5875_02380: cytochrome c oxidase assembly protein [K02258]
ctaD (CFBP5875_02365): cytochrome c oxidase subunit I [K02274; EC 7.1.1.9]
ctaD (CFBP5875_22830): cytochrome c oxidase subunit I [K02274; EC 7.1.1.9]
coxB (CFBP5875_02360): cytochrome c oxidase subunit II [K02275; EC 7.1.1.9]
coxB (CFBP5875_17975): cytochrome c oxidase subunit II [K02275; EC 7.1.1.9]
coxB (CFBP5875_22825): cytochrome c oxidase subunit II [K02275; EC 7.1.1.9]
CFBP5875_02385: cytochrome c oxidase subunit 3 [K02276; EC 7.1.1.9]
CFBP5875_22835: cytochrome C oxidase subunit III [K02276; EC 7.1.1.9]
cyoC (CFBP5875_13280): cytochrome o ubiquinol oxidase subunit III [K02299]
cyoD (CFBP5875_13275): cytochrome o ubiquinol oxidase subunit IV [K02300]
CFBP5875_08545: fucose-binding protein [K02431; EC 5.1.3.29]
CFBP5875_04060: penicillin-binding protein 2 [K03587; EC 3.4.16.4]
CFBP5875_08940: penicillin-binding protein 2 [K03587; EC 3.4.16.4]
mtgA (CFBP5875_12025): monofunctional biosynthetic peptidoglycan transglycosylase [K03814; EC 2.4.99.28]
CFBP5875_08580: NAD(P)/FAD-dependent oxidoreductase [K03885; EC 1.6.5.9]
CFBP5875_03245: penicillin-binding protein [K05366; EC 2.4.99.28, 3.4.16.4]
CFBP5875_05600: penicillin-binding protein 1A [K05366; EC 2.4.99.28, 3.4.16.4]
CFBP5875_13100: penicillin-binding protein [K05366; EC 2.4.99.28, 3.4.16.4]
pbpC (CFBP5875_17070): penicillin-binding protein 1C [K05367; EC 2.4.99.28]
CFBP5875_06110: D-alanyl-D-alanine carboxypeptidase [K07258; EC 3.4.16.4]
CFBP5875_06150: D-alanyl-D-alanine carboxypeptidase [K07258; EC 3.4.16.4]
CFBP5875_10005: D-alanyl-D-alanine carboxypeptidase [K07258; EC 3.4.16.4]
CFBP5875_13090: cytochrome c family protein [K08738]
CFBP5875_15830: cytochrome c family protein [K08738]
CFBP5875_19640: cytochrome c family protein [K08738]
ctaD (CFBP5875_17970): cytochrome c oxidase subunit I [K15408; EC 7.1.1.9]
CFBP5875_21610: alpha-glucosidase [K15922; EC 3.2.1.199]
CFBP5875_09175: AGE family epimerase/isomerase [K18479; EC 5.3.1.31]
CFBP5875_21640: LLM class flavin-dependent oxidoreductase [K26058; EC 1.14.14.181]
CFBP5875_07635: ceramide glucosyltransferase [K29114; EC 2.4.1.-]
CFBP5875_09990: alpha-hydroxy-acid oxidizing protein [K29125; EC 1.1.5.15]
CFBP5875_18965: alpha-hydroxy-acid oxidizing protein [K29125; EC 1.1.5.15]

Modules complete in this genome
Valine/isoleucine biosynthesis, pyruvate => valine / 2-oxobutanoate => isoleucine (M00019)
Serine biosynthesis, glycerate-3P => serine (M00020)
Cysteine biosynthesis, serine => cysteine (M00021)
Shikimate pathway, phosphoenolpyruvate + erythrose-4P => chorismate (M00022)
Tryptophan biosynthesis, chorismate => tryptophan (M00023)
Histidine biosynthesis, PRPP => histidine (M00026)
Ornithine biosynthesis, glutamate => ornithine (M00028)
De novo purine biosynthesis, PRPP + glutamine => IMP (M00048)
Adenine ribonucleotide biosynthesis, IMP => ADP,ATP (M00049)
Guanine ribonucleotide biosynthesis, IMP => GDP,GTP (M00050)
Pyrimidine ribonucleotide biosynthesis, UMP => UDP/UTP,CDP/CTP (M00052)
Cytochrome c oxidase, cbb3-type (M00156)
Polyamine biosynthesis, arginine => ornithine => putrescine (M00134)
Deoxyribonucleotide biosynthesis, ADP/GDP/CDP/UDP => dATP/dGTP/dCTP/dUTP (M00053)
beta-Oxidation, acyl-CoA synthesis (M00086)
Cytochrome bd ubiquinol oxidase (M00153)
Histidine degradation, histidine => N-formiminoglutamate => glutamate (M00045)
NADH:quinone oxidoreductase, prokaryotes (M00144)
Succinate dehydrogenase, prokaryotes (M00149)
Citrate cycle, first carbon oxidation, oxaloacetate => 2-oxoglutarate (M00010)
Citrate cycle, second carbon oxidation, 2-oxoglutarate => oxaloacetate (M00011)
Glyoxylate cycle (M00012)
Glycolysis, core module involving three-carbon compounds (M00002)
Pentose phosphate pathway (Pentose phosphate cycle) (M00004)
PRPP biosynthesis, ribose-5P => PRPP (M00005)
Pentose phosphate pathway, oxidative phase, glucose-6P => ribulose-5P (M00006)
NAD biosynthesis, aspartate => quinolinate => NAD (M00115)
Glutathione biosynthesis, glutamate => glutathione (M00118)
Pentose phosphate pathway, non-oxidative phase, fructose-6P => ribose-5P (M00007)
Entner-Doudoroff pathway, glucose-6P => glyceraldehyde-3P + pyruvate (M00008)
Citrate cycle (TCA cycle, Krebs cycle) (M00009)
Proline biosynthesis, glutamate => proline (M00015)
Lysine biosynthesis, succinyl-DAP pathway, aspartate => lysine (M00016)
Threonine biosynthesis, aspartate => homoserine => threonine (M00018)
Coenzyme A biosynthesis, pantothenate => CoA (M00120)
Biotin biosynthesis, pimeloyl-ACP/CoA => biotin (M00123)
Propanoyl-CoA metabolism, propanoyl-CoA => succinyl-CoA (M00741)
Cytochrome bc1 complex respiratory unit (M00151)
Cytochrome c oxidase, prokaryotes (M00155)
UDP-Glc biosynthesis, Glc => UDP-Glc (M00549)
Galactonate degradation, De Ley-Doudoroff pathway, galactonate => glycerate-3P (M00552)
Betaine biosynthesis, choline => betaine (M00555)
Glycine cleavage system (M00621)
Cytochrome o ubiquinol oxidase (M00417)
Assimilatory nitrate reduction, nitrate => ammonia (M00531)
Isoleucine biosynthesis, threonine => 2-oxobutanoate => isoleucine (M00570)
F-type ATPase, prokaryotes and chloroplasts (M00157)
Leucine biosynthesis, 2-oxoisovalerate => 2-oxoisocaproate (M00432)
Fatty acid biosynthesis, initiation (M00082)
Fatty acid biosynthesis, elongation (M00083)
Pyruvate oxidation, pyruvate => acetyl-CoA (M00307)
Phosphatidylcholine (PC) biosynthesis, PE => PC (M00091)
Phosphatidylethanolamine (PE) biosynthesis, PA => PS => PE (M00093)
CAM (Crassulacean acid metabolism), light (M00169)
Arginine biosynthesis, ornithine => arginine (M00844)
Glycogen biosynthesis, glucose-1P => glycogen/starch (M00854)
Lipoic acid biosynthesis, plants and bacteria, octanoyl-ACP => dihydrolipoyl-E2/H (M00881)
Molybdenum cofactor biosynthesis, GTP => molybdenum cofactor (M00880)
Pyrimidine deoxyribonucleotide biosynthesis, UDP => dTTP (M00938)
Pyrimidine degradation, uracil => 3-hydroxypropanoate (M00939)
Betaine degradation, bacteria, betaine => pyruvate (M00975)
Proline degradation, proline => glutamate (M00970)
Guanine ribonucleotide degradation, GMP => Urate (M00959)
UDP-GlcNAc biosynthesis, prokaryotes, Fru-6P => UDP-GlcNAc (M00909)
Adenine ribonucleotide degradation, AMP => Urate (M00958)
Ectoine degradation, ectoine => aspartate (M00919)
Thiamine salvage pathway, HMP/HET => TMP (M00899)
UDP-MurNAc biosynthesis, Fru-6P => UDP-MurNAc (M00995)
PreQ1 biosynthesis, GTP => 7-Aminomethyl-7-deazaguanine (M00988)
UDP-Xyl/L-Ara biosynthesis, UDP-Glc => UDP-Xyl => UDP-L-Ala (M00997)
UDP-GlcA/GalA biosynthesis, UDP-Glc => UDP-GlcA => UDP-GalA (M00999)
Sulfoquinovose degradation, sulfoquinovose => glucose (M01051)
GDP-D-Rha4N biosynthesis, Fru-6P => GDP-D-Rha4N (M01006)
GDP-D-Rha4NAc biosynthesis, GDP-Man => GDP-D-Rha4N => GDP-D-Rha4NAc (M01020)
GDP-Man biosynthesis, Fru-6P => GDP-Man (M01000)
